A KEGG organism pathway
Organism: Methanobrevibacter sp. AbM4 (Prokaryotes > Archaea > Methanobacteriota > Methanobrevibacter)
Derived from the reference map by orthology, which does not show that the pathway is active here.

[Genes]
  secD (Abm4_0495): protein export membrane protein SecD [K03072]
  secF (Abm4_0496): protein export membrane protein SecF [K03074]
  secY (Abm4_1253): preprotein translocase subunit SecY [K03076]
  ftsY (Abm4_0204): signal recognition particle receptor FtsY [K03110]
  Abm4_1656: signal recognition particle SRP54 protein [K03106; EC 3.6.5.4]

The pathway described above: Bacterial secretion system - Methanobrevibacter sp. AbM4
KEGG pathway meb03070
Class: Environmental Information Processing > Membrane transport
